VITAMIN A METABOLISM in an organism or community that the file does not name
Subsystem of Reduced_model_CF_ZeLa_P4_Bio145 (LewisLabUCSD/iCHO3K), a genome-scale metabolic model of an organism or community that the file does not name. It holds 4 reactions and 4 genes.

1. Lecithin retinol acyltransferase (11-cis) (LRAT1)
   phosphatidylcholine + 11-cis-retinol → lysophosphatidylcholine + fatty acid 11-cis-retinol  (cytosol)
   Genes: Lrat or Awat2 or Dgat1

2. retinyl ester hydrolase (11-cis) (RETH2)
   h2o + fatty acid 11-cis-retinol → proton + r total 2 position + 11-cis-retinol  (cytosol)
   Genes: Rpe65

3. Lecithin retinol acyltransferase (9-cis) (LRAT2)
   phosphatidylcholine + 9-cis-retinol → lysophosphatidylcholine + fatty acid 9-cis-retinol  (cytosol)
   Genes: Awat2 or Dgat1

4. retinyl ester hydrolase (9-cis) (RETH1)
   h2o + fatty acid 9-cis-retinol → proton + r total 2 position + 9-cis-retinol  (cytosol)
   Genes: Rpe65

Genes: Lrat, Awat2, Dgat1, Rpe65